# RNA degradation - Pseudomonas sp. LPH1
KEGG pathway pslp03018
Organism: Pseudomonas sp. LPH1 (Prokaryotes > Bacteria > other Gammaproteobacteria > Pseudomonas)
Genes are placed on KEGG's reference pathway by orthology. The organism may not use every step.
Only part of this genome's gene assignments is listed here.
Class: Genetic Information Processing > Folding, sorting and degradation

Genes
- BHQ29_07080: phosphopyruvate hydratase [K01689; EC 4.2.1.11]
- BHQ29_20490: recombinase RecQ [K03654; EC 5.6.2.4]
- BHQ29_11135: ATP-dependent RNA helicase [K05592; EC 5.6.2.7]
